Biotin metabolism in Escherichia coli 6 0172
Subsystem of AGORA2 Escherichia coli 6 0172, a genome-scale metabolic model of Escherichia coli 6 0172, version 2.01. It holds 19 reactions and 13 genes.

- L-alanine + H+ + Pimeloyl-CoA <=> 8-Amino-7-oxononanoate + CO2 + CoA in the cytosol. 8-amino-7-oxononanoate synthase (EC 2.3.1.47), no gene assigned. MetaNetX MNXR733.
- 8-Amino-7-oxononanoate + S-Adenosyl-L-methionine <=> S-Adenosyl-4-methylthio-2-oxobutanoate + 7,8-Diaminononanoate in the cytosol. adenosylmethionine-8-amino-7-oxononanoate transaminase (EC 2.6.1.62), encoded by 1005455.3.1015.peg. MetaNetX MNXR700.
- ATP + CO2 + 7,8-Diaminononanoate => ADP + Dethiobiotin + 3 H+ + phosphate in the cytosol. dethiobiotin synthase (EC 6.3.3.3), encoded by 1005455.3.1019.peg or 1005455.3.2309.peg. MetaNetX MNXR1455.
- S-Adenosyl-L-methionine + Dethiobiotin + Sulfur => Biotin + 5-Deoxyadenosine + H+ + L-methionine in the cytosol. Biotin synthase (EC 2.8.1.6), encoded by 1005455.3.1016.peg. MetaNetX MNXR81823.
- Biotin amide + H2O <=> Biotin + Ammonium in the cytosol. Biotin-amide amidohydrolase, encoded by BC30_RS01540 or WP_001301638.1.
- d-biotin d-sulfoxide + H+ + NADH => Biotin + H2O + NAD+ in the cytosol. Biotin sulfoxide reductase (EC 1.-.-.-), encoded by WP_000185340.1 or BC30_RS03670. MetaNetX MNXR26767.
- d-biotin d-sulfoxide + H+ + NADPH => Biotin + H2O + NADP+ in the cytosol. Biotin sulfoxide reductase (EC 1.-.-.-), encoded by WP_000185340.1 or BC30_RS03670. MetaNetX MNXR26768.
- Holocarboxylase (biotin covalent bound to Lys residue of apoC) + ATP + Bicarbonate => ADP + Carboxybiotin-carboxyl-carrier protein + H+ + phosphate in the cytosol. biotin-carboxyl-carrier-protein:carbon-dioxide ligase (ADP-forming), encoded by (unknown gene and BC30_RS05190 and BC30_RS01470 and BC30_RS05185) or WP_000815575.1.
- Biocytin + H2O => Biotin + L-lysine in the cytosol. Biotinidase (Biotin) (EC 3.5.1.12), encoded by WP_001301638.1 or BC30_RS01540. MetaNetX MNXR96331.
- S-Adenosyl-L-methionine + Malonyl-CoA => S-Adenosyl-L-homocysteine + Malonyl-CoA methyl ester in the cytosol. Malonyl-CoA methyltransferase BioC (EC 2.1.1.197), no gene assigned.
- H+ + Malonyl-[acyl-carrier protein] + Malonyl-CoA methyl ester => 3-ketoglutaryl-ACP methyl ester + CO2 + CoA in the cytosol. Malonyl-CoA condensation catalyzed by FabH, no gene assigned.
- 3-ketoglutaryl-ACP methyl ester + H+ + NADPH => 3-hydroxyglutaryl-ACP methyl ester + NADP+ in the cytosol. 3-ketoacyl-ACP-reductase (FabG), no gene assigned.
- 3-hydroxyglutaryl-ACP methyl ester => Enoylglutaryl-ACP methyl ester + H2O in the cytosol. 3-hydroxyacyl-ACP-dehydratase (FabZ), no gene assigned.
- Enoylglutaryl-ACP methyl ester + H+ + NADPH => Glutaryl-ACP methyl ester + NADP+ in the cytosol. Enoyl-ACP-reductase (FabI), no gene assigned.
- Glutaryl-ACP methyl ester + H+ + Malonyl-[acyl-carrier protein] => 3-ketopimeloyl-ACP methyl ester + acyl carrier protein + CO2 in the cytosol. Glutaryl-ACP condensation catalyzed by FabB or FabF, no gene assigned.
- 3-ketopimeloyl-ACP methyl ester + H+ + NADPH => 3-hydroxypimeloyl-ACP methyl ester + NADP+ in the cytosol. 3-ketoacyl-ACP-reductase (FabG), no gene assigned.
- 3-hydroxypimeloyl-ACP methyl ester => Enoylpimeloyl-ACP methyl ester + H2O in the cytosol. 3-hydroxyacyl-ACP-dehydratase (FabZ), no gene assigned.
- Enoylpimeloyl-ACP methyl ester + H+ + NADPH => NADP+ + Pimeloyl-ACP methyl ester in the cytosol. Enoyl-ACP-reductase (FabI), no gene assigned.
- H2O + Pimeloyl-ACP methyl ester => H+ + methanol + Pimeloyl-ACP in the cytosol. Cleavage of ester from pimeloyl-ACP methyl ester (BioH) (EC 3.1.1.85), encoded by 1005455.3.4375_4.peg.

Genes: 1005455.3.1015.peg, BC30_RS01540, WP_001301638.1, WP_000185340.1, BC30_RS03670, BC30_RS05190, BC30_RS01470, BC30_RS05185, WP_000815575.1, 1005455.3.1016.peg, 1005455.3.1019.peg, 1005455.3.2309.peg, 1005455.3.4375_4.peg